# Microbial metabolism in diverse environments - Vagococcus hydrophili
KEGG pathway vhy01120
Organism: Vagococcus hydrophili (Prokaryotes > Bacteria > Bacilli > Vagococcus)
Derived from the reference map by orthology, which does not show that the pathway is active here.
Class: Pathway map

Pentose phosphate pathway, oxidative phase, glucose-6P => ribulose-5P (module M00006, complete in this genome):
1) beta-D-Glucose 6-phosphate <=> D-Glucono-1,5-lactone 6-phosphate. beta-D-Glucose 6-phosphate + NADP+ <=> D-Glucono-1,5-lactone 6-phosphate + NADPH + H+ (R02736, EC 1.1.1.363, 1.1.1.49). Catalysed by glucose-6-phosphate 1-dehydrogenase: G7082_02700. Alternatively: beta-D-Glucose 6-phosphate + NAD+ <=> D-Glucono-1,5-lactone 6-phosphate + NADH + H+ (R10907, EC 1.1.1.363). Catalysed by glucose-6-phosphate 1-dehydrogenase: G7082_02700.
2) D-Glucono-1,5-lactone 6-phosphate <=> 6-Phospho-D-gluconate. D-Glucono-1,5-lactone 6-phosphate + H2O <=> 6-Phospho-D-gluconate (R02035, EC 3.1.1.31). Catalysed by 6-phosphogluconolactonase: G7082_10850.
3) 6-Phospho-D-gluconate <=> D-Ribulose 5-phosphate. 6-Phospho-D-gluconate + NADP+ <=> D-Ribulose 5-phosphate + CO2 + NADPH + H+ (R01528, EC 1.1.1.44). Catalysed by 6-phosphogluconate dehydrogenase: gnd (G7082_07210), gndA (G7082_13835). Alternatively: 6-Phospho-D-gluconate + NAD+ <=> D-Ribulose 5-phosphate + CO2 + NADH + H+ (R10221, EC 1.1.1.343). Catalysed by 6-phosphogluconate dehydrogenase: gnd, gndA.

Ascorbate degradation, ascorbate => D-xylulose-5P (module M00550, complete in this genome):
1) Ascorbate <=> L-Ascorbate 6-phosphate. Protein N(pi)-phospho-L-histidine + Ascorbate <=> Protein histidine + L-Ascorbate 6-phosphate (R07671, EC 2.7.1.194). Catalysed by ascorbate PTS system EIIA or EIIAB component: G7082_00885; ascorbate PTS system EIIB component: G7082_00875; ascorbate PTS system EIIC component: G7082_00880.
2) L-Ascorbate 6-phosphate <=> 3-Dehydro-L-gulonate 6-phosphate. L-Ascorbate 6-phosphate + H2O <=> 3-Dehydro-L-gulonate 6-phosphate (R07677, EC 3.1.1.-). Catalysed by L-ascorbate 6-phosphate lactonase: ulaG (G7082_00890).
3) 3-Dehydro-L-gulonate 6-phosphate <=> L-Xylulose 5-phosphate. 3-Dehydro-L-gulonate 6-phosphate + H+ <=> L-Xylulose 5-phosphate + CO2 (R07125, EC 4.1.1.85). Catalysed by 3-dehydro-L-gulonate-6-phosphate decarboxylase: G7082_00870.
4) L-Xylulose 5-phosphate <=> L-Ribulose 5-phosphate. L-Ribulose 5-phosphate <=> L-Xylulose 5-phosphate (R03244, EC 5.1.3.22). Catalysed by L-ribulose-5-phosphate 3-epimerase: G7082_00865.
5) L-Ribulose 5-phosphate <=> D-Xylulose 5-phosphate (R05850, EC 5.1.3.4). Catalysed by L-ribulose-5-phosphate 4-epimerase: G7082_00860.

Formaldehyde assimilation, ribulose monophosphate pathway (module M00345, complete in this genome):
1) D-Ribulose 5-phosphate + Formaldehyde <=> D-arabino-Hex-3-ulose 6-phosphate (R05338, EC 4.1.2.43). Catalysed by 3-hexulose-6-phosphate synthase: G7082_07465.
2) D-arabino-Hex-3-ulose 6-phosphate <=> D-Fructose 6-phosphate (R05339, EC 5.3.1.27). Catalysed by 6-phospho-3-hexuloisomerase: hxlB (G7082_07470).
3) D-Fructose 6-phosphate <=> D-Fructose 1,6-bisphosphate. ATP + D-Fructose 6-phosphate <=> ADP + D-Fructose 1,6-bisphosphate (R00756, EC 2.7.1.11). Catalysed by 6-phosphofructokinase 1: pfkA (G7082_13180).
4) D-Fructose 1,6-bisphosphate <=> D-Glyceraldehyde 3-phosphate. D-Fructose 1,6-bisphosphate <=> Glycerone phosphate + D-Glyceraldehyde 3-phosphate (R01068, EC 4.1.2.13). Catalysed by fructose-bisphosphate aldolase, class I: G7082_10955; fructose-bisphosphate aldolase, class II: G7082_00475.

Phosphate acetyltransferase-acetate kinase pathway, acetyl-CoA => acetate (module M00579, complete in this genome):
1) Acetyl-CoA <=> Acetyl phosphate. Acetyl-CoA + Orthophosphate <=> CoA + Acetyl phosphate (R00230, EC 2.3.1.8). Catalysed by phosphate acetyltransferase: pta (G7082_07010); putative phosphotransacetylase: G7082_08995.
2) Acetyl phosphate <=> Acetate. ATP + Acetate <=> ADP + Acetyl phosphate (R00315, EC 2.7.2.1). Catalysed by acetate kinase: G7082_00715, G7082_03680.

Pentose phosphate pathway (Pentose phosphate cycle) (module M00004, partly present):
1) beta-D-Glucose 6-phosphate <=> D-Glucono-1,5-lactone 6-phosphate. Reaction R02736 (G7082_02700), as in step 1 of module M00006. Alternatively: Reaction R10907 (G7082_02700), as in step 1 of module M00006.
2) D-Glucono-1,5-lactone 6-phosphate <=> 6-Phospho-D-gluconate. Reaction R02035 (G7082_10850), as in step 2 of module M00006.
3) 6-Phospho-D-gluconate <=> D-Ribulose 5-phosphate. Reaction R01528 (gnd, gndA), as in step 3 of module M00006. Alternatively: Reaction R10221 (gnd, gndA), as in step 3 of module M00006.
4) D-Ribulose 5-phosphate <=> D-Xylulose 5-phosphate (R01529, EC 5.1.3.1). Catalysed by ribulose-phosphate 3-epimerase: G7082_04205.
5) From the product of step 3: D-Ribulose 5-phosphate <=> D-Ribose 5-phosphate. D-Ribose 5-phosphate <=> D-Ribulose 5-phosphate (R01056, EC 5.3.1.6). Catalysed by ribose 5-phosphate isomerase A: rpiA (G7082_05580).
6) D-Ribose 5-phosphate + D-Xylulose 5-phosphate <=> Sedoheptulose 7-phosphate + D-Glyceraldehyde 3-phosphate. Sedoheptulose 7-phosphate + D-Glyceraldehyde 3-phosphate <=> D-Ribose 5-phosphate + D-Xylulose 5-phosphate (R01641, EC 2.2.1.1). Catalysed by transketolase: tkt (G7082_10650).
7) Sedoheptulose 7-phosphate + D-Glyceraldehyde 3-phosphate <=> D-Erythrose 4-phosphate + D-Fructose 6-phosphate. Reaction R08575. No gene is listed for this step.
8) D-Erythrose 4-phosphate + D-Xylulose 5-phosphate <=> D-Fructose 6-phosphate + D-Glyceraldehyde 3-phosphate. D-Fructose 6-phosphate + D-Glyceraldehyde 3-phosphate <=> D-Erythrose 4-phosphate + D-Xylulose 5-phosphate (R01067, EC 2.2.1.1). Catalysed by transketolase: tkt.
9) D-Fructose 6-phosphate <=> alpha-D-Glucose 6-phosphate. alpha-D-Glucose 6-phosphate <=> D-Fructose 6-phosphate (R13199, EC 5.3.1.9). Catalysed by glucose-6-phosphate isomerase: G7082_11850.
10) alpha-D-Glucose 6-phosphate <=> beta-D-Glucose 6-phosphate (R02739, EC 5.3.1.9). Catalysed by glucose-6-phosphate isomerase: G7082_11850.

Reductive pentose phosphate cycle (Calvin cycle) (module M00165, partly present):
1) CO2 + D-Ribulose 1,5-bisphosphate <=> 3-Phospho-D-glycerate. Reaction R00024. No gene is listed for this step.
2) 3-Phospho-D-glycerate <=> 3-Phospho-D-glyceroyl phosphate. ATP + 3-Phospho-D-glycerate <=> ADP + 3-Phospho-D-glyceroyl phosphate (R01512, EC 2.7.2.3). Catalysed by phosphoglycerate kinase: G7082_01225.
3) 3-Phospho-D-glyceroyl phosphate <=> D-Glyceraldehyde 3-phosphate. D-Glyceraldehyde 3-phosphate + Orthophosphate + NAD+ <=> 3-Phospho-D-glyceroyl phosphate + NADH + H+ (R01061, EC 1.2.1.12). Catalysed by glyceraldehyde 3-phosphate dehydrogenase (phosphorylating): gap (G7082_01230).
4) D-Glyceraldehyde 3-phosphate <=> Glycerone phosphate (R01015, EC 5.3.1.1). Catalysed by triosephosphate isomerase (TIM): G7082_01220.
5) D-Glyceraldehyde 3-phosphate + Glycerone phosphate <=> D-Fructose 1,6-bisphosphate. Reaction R01068 (G7082_10955, G7082_00475), as in step 4 of module M00345.
6) D-Fructose 1,6-bisphosphate <=> D-Fructose 6-phosphate. D-Fructose 1,6-bisphosphate + H2O <=> D-Fructose 6-phosphate + Orthophosphate (R00762, EC 3.1.3.11). Catalysed by fructose-1,6-bisphosphatase III: G7082_02970.
7) D-Fructose 6-phosphate + D-Glyceraldehyde 3-phosphate <=> D-Erythrose 4-phosphate + D-Xylulose 5-phosphate. Reaction R01067 (tkt), as in step 8 of module M00004.
8) D-Erythrose 4-phosphate + Glycerone phosphate <=> Sedoheptulose 1,7-bisphosphate. Sedoheptulose 1,7-bisphosphate <=> Glycerone phosphate + D-Erythrose 4-phosphate (R01829, EC 4.1.2.13). Catalysed by fructose-bisphosphate aldolase, class I: G7082_10955; fructose-bisphosphate aldolase, class II: G7082_00475.
9) From the product of step 7: D-Erythrose 4-phosphate + D-Fructose 6-phosphate <=> Sedoheptulose 7-phosphate + D-Glyceraldehyde 3-phosphate. Reaction R08575. No gene is listed for this step.
10) From the product of step 8: Sedoheptulose 1,7-bisphosphate <=> Sedoheptulose 7-phosphate. Reaction R01845. No gene is listed for this step.
11) Sedoheptulose 7-phosphate + D-Glyceraldehyde 3-phosphate <=> D-Ribose 5-phosphate + D-Xylulose 5-phosphate. Reaction R01641 (tkt), as in step 6 of module M00004.
12) D-Ribose 5-phosphate <=> D-Ribulose 5-phosphate. Reaction R01056 (rpiA), as in step 5 of module M00004.
13) From the product of step 11: D-Xylulose 5-phosphate <=> D-Ribulose 5-phosphate. Reaction R01529 (G7082_04205), as in step 4 of module M00004.
14) D-Ribulose 5-phosphate <=> D-Ribulose 1,5-bisphosphate. Reaction R01523. No gene is listed for this step.

Semi-phosphorylative Entner-Doudoroff pathway, gluconate => glycerate-3P (module M00308, partly present):
1) D-Gluconic acid <=> 2-Dehydro-3-deoxy-D-gluconate. Reaction R01538. No gene is listed for this step.
2) 2-Dehydro-3-deoxy-D-gluconate <=> 2-Dehydro-3-deoxy-6-phospho-D-gluconate. ATP + 2-Dehydro-3-deoxy-D-gluconate <=> ADP + 2-Dehydro-3-deoxy-6-phospho-D-gluconate (R01541, EC 2.7.1.45). Catalysed by 2-dehydro-3-deoxygluconokinase: G7082_07460.
3) 2-Dehydro-3-deoxy-6-phospho-D-gluconate <=> D-Glyceraldehyde 3-phosphate + Pyruvate (R05605, EC 4.1.2.14). Catalysed by 2-dehydro-3-deoxyphosphogluconate aldolase / (4S)-4-hydroxy-2-oxoglutarate aldolase: eda (G7082_07475).
4) D-Glyceraldehyde 3-phosphate <=> 3-Phospho-D-glyceroyl phosphate. Reaction R01061 (gap), as in step 3 of module M00165.
5) 3-Phospho-D-glyceroyl phosphate <=> 3-Phospho-D-glycerate. Reaction R01512 (G7082_01225), as in step 2 of module M00165.

Further reactions:
* Acetyl-CoA <=> Malonyl-CoA. ATP + Acetyl-CoA + HCO3- <=> ADP + Orthophosphate + Malonyl-CoA (R00742, EC 6.4.1.2). Catalysed by acetyl-CoA carboxylase, biotin carboxylase subunit: G7082_11640; acetyl-CoA carboxylase carboxyl transferase subunit alpha: G7082_11650; acetyl-CoA carboxylase carboxyl transferase subunit beta: G7082_11645; acetyl-CoA carboxylase biotin carboxyl carrier protein: accB (G7082_11630).
* Propenoyl-CoA <=> Propanoyl-CoA. Propanoyl-CoA + NADP+ <=> Propenoyl-CoA + NADPH + H+ (R00919, EC 1.3.1.-). Catalysed by acrylyl-CoA reductase (NADPH): G7082_06945.
* Acetoacetyl-CoA <=> Acetyl-CoA. 2 Acetyl-CoA <=> CoA + Acetoacetyl-CoA (R00238, EC 2.3.1.9). Catalysed by acetyl-CoA C-acetyltransferase: G7082_03440, G7082_10500, G7082_14625.
* Catechol <=> 2-Hydroxymuconate semialdehyde. Catechol + Oxygen <=> 2-Hydroxymuconate semialdehyde (R00816, EC 1.13.11.2). Catalysed by catechol 2,3-dioxygenase: G7082_01840, G7082_11040.
* 2-Hydroxymuconate <=> gamma-Oxalocrotonate (R03966, EC 5.3.2.6). Catalysed by 4-oxalocrotonate tautomerase: G7082_01040.
* Acetaldehyde <=> Acetyl-CoA. Acetaldehyde + CoA + NAD+ <=> Acetyl-CoA + NADH + H+ (R00228, EC 1.2.1.10). Catalysed by acetaldehyde dehydrogenase (acetylating): G7082_08980; acetaldehyde dehydrogenase / alcohol dehydrogenase: adhE (G7082_03780).
* 4-Methylcatechol <=> 2-Hydroxy-5-methyl-cis,cis-muconic semialdehyde. 4-Methylcatechol + Oxygen <=> 2-Hydroxy-5-methyl-cis,cis-muconic semialdehyde (R05295, EC 1.13.11.2). Catalysed by catechol 2,3-dioxygenase: G7082_01840, G7082_11040.
* 2-Hydroxy-5-methyl-cis,cis-muconate <=> 2-Oxo-5-methyl-cis-muconate (R05389, EC 5.3.2.6). Catalysed by 4-oxalocrotonate tautomerase: G7082_01040.
* Acetyl-CoA <=> Pyruvate. 2 Reduced ferredoxin + Acetyl-CoA + CO2 + 2 H+ <=> 2 Oxidized ferredoxin + Pyruvate + CoA (R01196, EC 1.2.7.1). Catalysed by pyruvate-ferredoxin/flavodoxin oxidoreductase: nifJ (G7082_01080).
* Acetyl-CoA <=> Pyruvate. Pyruvate + CoA + Oxidized flavodoxin <=> Acetyl-CoA + CO2 + Reduced flavodoxin (R10866, EC 1.2.8.1). Catalysed by pyruvate-ferredoxin/flavodoxin oxidoreductase: nifJ.
* Pyruvate <=> Phosphoenolpyruvate. ATP + Pyruvate + Orthophosphate <=> AMP + Phosphoenolpyruvate + Diphosphate (R00206, EC 2.7.9.1). Catalysed by pyruvate, orthophosphate dikinase: ppdK (G7082_00395).
* Pyruvate <=> Oxaloacetate. ATP + Pyruvate + HCO3- <=> ADP + Orthophosphate + Oxaloacetate (R00344, EC 6.4.1.1). Catalysed by pyruvate carboxylase: G7082_11400.
* (R)-3-Hydroxybutanoyl-CoA <=> Crotonoyl-CoA. (R)-3-Hydroxybutanoyl-CoA <=> Crotonoyl-CoA + H2O (R03027, EC 4.2.1.55). Catalysed by 3-hydroxybutyryl-CoA dehydratase: G7082_11880, G7082_14615.
* 2-Oxoglutarate <=> L-Glutamate. L-Glutamate + NADP+ + H2O <=> 2-Oxoglutarate + Ammonia + NADPH + H+ (R00248, EC 1.4.1.4). Catalysed by glutamate dehydrogenase (NADP+): gdhA (G7082_11845).
* Glycine <=> L-Serine. 5,10-Methylenetetrahydrofolate + Glycine + H2O <=> Tetrahydrofolate + L-Serine (R00945, EC 2.1.2.1). Catalysed by glycine hydroxymethyltransferase: G7082_10890.
* D-Glycerate <=> 2-Phospho-D-glycerate. D-Glycerate + ATP <=> 2-Phospho-D-glycerate + ADP (R08572, EC 2.7.1.165). Catalysed by glycerate 2-kinase: G7082_00810.
* 2-Phospho-D-glycerate <=> Phosphoenolpyruvate. 2-Phospho-D-glycerate <=> Phosphoenolpyruvate + H2O (R00658, EC 4.2.1.11). Catalysed by enolase 1/2/3: eno (G7082_01210).
* Formate + Tetrahydrofolate <=> 10-Formyltetrahydrofolate. Tetrahydrofolate + Formate + ATP <=> ADP + Orthophosphate + 10-Formyltetrahydrofolate (R00943, EC 6.3.4.3). Catalysed by formate--tetrahydrofolate ligase: G7082_10060.
* 10-Formyltetrahydrofolate <=> 5,10-Methenyltetrahydrofolate. 5,10-Methenyltetrahydrofolate + H2O <=> 10-Formyltetrahydrofolate + H+ (R01655, EC 3.5.4.9). Catalysed by methylenetetrahydrofolate dehydrogenase (NADP+) / methenyltetrahydrofolate cyclohydrolase: folD (G7082_02825), G7082_13515.
* 5,10-Methenyltetrahydrofolate <=> 5,10-Methylenetetrahydrofolate. 5,10-Methylenetetrahydrofolate + NADP+ <=> 5,10-Methenyltetrahydrofolate + NADPH (R01220, EC 1.5.1.5). Catalysed by methylenetetrahydrofolate dehydrogenase (NADP+) / methenyltetrahydrofolate cyclohydrolase: folD, G7082_13515.
* L-Aspartate <=> 4-Phospho-L-aspartate. ATP + L-Aspartate <=> ADP + 4-Phospho-L-aspartate (R00480, EC 2.7.2.4). Catalysed by aspartate kinase: G7082_02455.
* 4-Phospho-L-aspartate <=> L-Aspartate 4-semialdehyde. L-Aspartate 4-semialdehyde + Orthophosphate + NADP+ <=> 4-Phospho-L-aspartate + NADPH + H+ (R02291, EC 1.2.1.11). Catalysed by aspartate-semialdehyde dehydrogenase: G7082_03470.
* 3-Oxopropanoate <=> Acetyl-CoA. 3-Oxopropanoate + CoA + NAD+ <=> Acetyl-CoA + CO2 + NADH + H+ (R00705, EC 1.2.1.18, 1.2.1.27). Catalysed by malonate-semialdehyde dehydrogenase (acetylating) / methylmalonate-semialdehyde dehydrogenase: G7082_04755.
* 3-Oxopropanoate <=> Acetyl-CoA. 3-Oxopropanoate + CoA + NADP+ <=> Acetyl-CoA + CO2 + NADPH + H+ (R00706, EC 1.2.1.18). Catalysed by malonate-semialdehyde dehydrogenase (acetylating) / methylmalonate-semialdehyde dehydrogenase: G7082_04755.
* Acetaldehyde <=> Acetate. Acetaldehyde + NAD+ + H2O <=> Acetate + NADH + H+ (R00710, EC 1.2.1.3). Catalysed by aldehyde dehydrogenase (NAD+): G7082_00480, G7082_14245.
* Pyruvate <=> Phosphoenolpyruvate. ATP + Pyruvate <=> ADP + Phosphoenolpyruvate (R00200, EC 2.7.1.40). Catalysed by pyruvate kinase: pyk (G7082_13175).
* Pyruvate <=> Acetyl-CoA. Pyruvate + CoA + NAD+ <=> Acetyl-CoA + CO2 + NADH + H+ (R00209, EC 1.2.1.104). Catalysed by pyruvate dehydrogenase E1 component subunit alpha: pdhA (G7082_10510), pdhA (G7082_12770); pyruvate dehydrogenase E1 component subunit beta: G7082_10515, G7082_12765; dihydrolipoyl dehydrogenase: lpdA (G7082_01310), lpdA (G7082_10525), lpdA (G7082_12780), lpdA (G7082_14715); pyruvate dehydrogenase E2 component (dihydrolipoyllysine-residue acetyltransferase): G7082_01295, G7082_10520, G7082_12760.
* Pyruvate <=> Acetyl-CoA. Acetyl-CoA + Formate <=> CoA + Pyruvate (R00212, EC 2.3.1.54). Catalysed by formate C-acetyltransferase: pflB (G7082_12000).
* 2-Oxoglutarate <=> Succinyl-CoA. 2-Oxoglutarate + CoA + NAD+ <=> Succinyl-CoA + CO2 + NADH + H+ (R08549, EC 1.2.1.105). Catalysed by dihydrolipoyl dehydrogenase: lpdA.
* L-Glutamate <=> 4-Aminobutanoate. L-Glutamate <=> 4-Aminobutanoate + CO2 (R00261, EC 4.1.1.15). Catalysed by glutamate decarboxylase: G7082_10765.
* L-Glutamyl-tRNA(Glu) <=> (S)-4-Amino-5-oxopentanoate. L-Glutamyl-tRNA(Glu) + NADPH + H+ <=> (S)-4-Amino-5-oxopentanoate + tRNA(Glu) + NADP+ (R04109, EC 1.2.1.70). Catalysed by glutamyl-tRNA reductase: G7082_09145.
* (S)-4-Amino-5-oxopentanoate <=> 5-Aminolevulinate. 5-Aminolevulinate <=> (S)-4-Amino-5-oxopentanoate (R02272, EC 5.4.3.8). Catalysed by glutamate-1-semialdehyde 2,1-aminomutase: hemL (G7082_09165).
* 5-Aminolevulinate <=> Porphobilinogen. 2 5-Aminolevulinate <=> Porphobilinogen + 2 H2O (R00036, EC 4.2.1.24). Catalysed by porphobilinogen synthase: hemB (G7082_09160).
* Porphobilinogen <=> Hydroxymethylbilane. 4 Porphobilinogen + H2O <=> Hydroxymethylbilane + 4 Ammonia (R00084, EC 2.5.1.61). Catalysed by hydroxymethylbilane synthase: hemC (G7082_09150).
* Hydroxymethylbilane <=> Uroporphyrinogen III. Hydroxymethylbilane <=> Uroporphyrinogen III + H2O (R03165, EC 4.2.1.75). Catalysed by uroporphyrinogen-III synthase: G7082_09155; uroporphyrinogen III methyltransferase / synthase: cobA (G7082_09095).
* Uroporphyrinogen III <=> Precorrin 2. 2 S-Adenosyl-L-methionine + Uroporphyrinogen III <=> 2 S-Adenosyl-L-homocysteine + Precorrin 2 (R03194, EC 2.1.1.107). Catalysed by uroporphyrinogen III methyltransferase / synthase: cobA.
* Glycerone phosphate <=> Methylglyoxal. Glycerone phosphate <=> Methylglyoxal + Orthophosphate (R01016, EC 4.2.3.3). Catalysed by methylglyoxal synthase: G7082_03960.
* D-Ribose 5-phosphate <=> 5-Phospho-alpha-D-ribose 1-diphosphate. ATP + D-Ribose 5-phosphate <=> AMP + 5-Phospho-alpha-D-ribose 1-diphosphate (R01049, EC 2.7.6.1). Catalysed by ribose-phosphate pyrophosphokinase: G7082_06755.
* L-Serine <=> 5,10-Methylenetetrahydromethanopterin. L-Serine + 5,6,7,8-Tetrahydromethanopterin <=> 5,10-Methylenetetrahydromethanopterin + Glycine + H2O (R09099, EC 2.1.2.1). Catalysed by glycine hydroxymethyltransferase: G7082_10890.
* 2-Phospho-D-glycerate <=> 3-Phospho-D-glycerate (R01518, EC 5.4.2.11, 5.4.2.12). Catalysed by 2,3-bisphosphoglycerate-dependent phosphoglycerate mutase: gpmA (G7082_05575), G7082_06640; 2,3-bisphosphoglycerate-independent phosphoglycerate mutase: G7082_01215.
* alpha-D-Glucose 6-phosphate <=> beta-D-Fructose 6-phosphate (R02740, EC 5.3.1.9). Catalysed by glucose-6-phosphate isomerase: G7082_11850.
* 2,3-Dihydroxytoluene <=> 2-Hydroxy-6-keto-2,4-heptadienoate. 2,3-Dihydroxytoluene + Oxygen <=> 2-Hydroxy-6-keto-2,4-heptadienoate (R04089, EC 1.13.11.2). Catalysed by catechol 2,3-dioxygenase: G7082_01840, G7082_11040.
* D-Gluconic acid <=> 6-Phospho-D-gluconate. ATP + D-Gluconic acid <=> ADP + 6-Phospho-D-gluconate (R01737, EC 2.7.1.12). Catalysed by gluconokinase: G7082_10155.
* (S)-Allantoin <=> Allantoate. (S)-Allantoin + H2O <=> Allantoate (R02425, EC 3.5.2.5). Catalysed by allantoinase: allB (G7082_14415).
* Ammonia <=> L-Glutamine. ATP + L-Glutamate + Ammonia <=> ADP + Orthophosphate + L-Glutamine (R00253, EC 6.3.1.2). Catalysed by glutamine synthetase: glnA (G7082_14115).
* (S)-Ureidoglycolate <=> Oxalureate. (S)-Ureidoglycolate + NAD+ <=> Oxalureate + NADH + H+ (R02935, EC 1.1.1.350). Catalysed by ureidoglycolate dehydrogenase (NAD+): allD (G7082_14395).
* (S)-Ureidoglycolate <=> Oxalureate. (S)-Ureidoglycolate + NADP+ <=> Oxalureate + NADPH + H+ (R02936, EC 1.1.1.154). Catalysed by ureidoglycolate dehydrogenase (NAD+): allD.
* Allantoate <=> (S)-Ureidoglycine. Allantoate + H2O <=> (S)-Ureidoglycine + Ammonia + CO2 (R02423, EC 3.5.3.9). Catalysed by allantoate deiminase: allC (G7082_14405).
* (S)-Ureidoglycine <=> (S)-Ureidoglycolate. (S)-Ureidoglycine + H2O <=> (S)-Ureidoglycolate + Ammonia (R05554, EC 3.5.3.26). Catalysed by (S)-ureidoglycine aminohydrolase: G7082_14400.
* Acrylic acid <=> Acrylamide. Acrylic acid + Ammonia <=> Acrylamide + H2O (R05551, EC 3.5.1.4). Catalysed by amidase: G7082_13795.
* 3'-Phosphoadenylyl sulfate <=> Adenylyl sulfate. 3'-Phosphoadenylyl sulfate + H2O <=> Adenylyl sulfate + Orthophosphate (R00508, EC 3.1.3.7). Catalysed by bifunctional oligoribonuclease and PAP phosphatase NrnA: G7082_03420.
* Carbamoyl phosphate <=> Ammonia + CO2. ATP + Ammonia + HCO3- <=> ADP + Carbamoyl phosphate + H2O (R00150, EC 2.7.2.2). Catalysed by carbamate kinase: arcC (G7082_05270), arcC (G7082_14380).
* D-Glucose 1-phosphate <=> UDP-glucose. UTP + D-Glucose 1-phosphate <=> Diphosphate + UDP-glucose (R00289, EC 2.7.7.9). Catalysed by UTP--glucose-1-phosphate uridylyltransferase: galU (G7082_00615).
* (R)-Lactate <=> Pyruvate. (R)-Lactate + NAD+ <=> Pyruvate + NADH + H+ (R00704, EC 1.1.1.28). Catalysed by D-lactate dehydrogenase: G7082_12790.
* Ethanol <=> Acetaldehyde. Ethanol + NAD+ <=> Acetaldehyde + NADH + H+ (R00754, EC 1.1.1.1). Catalysed by acetaldehyde dehydrogenase / alcohol dehydrogenase: adhE.
* D-Fructose 1-phosphate <=> Glycerone phosphate. D-Fructose 1-phosphate <=> Glycerone phosphate + D-Glyceraldehyde (R02568, EC 4.1.2.13). Catalysed by fructose-bisphosphate aldolase, class I: G7082_10955; fructose-bisphosphate aldolase, class II: G7082_00475.
* alpha-D-Glucose <=> beta-D-Glucose (R01602, EC 5.1.3.3). Catalysed by aldose 1-epimerase: G7082_01780.
* beta-D-Glucose <=> beta-D-Glucose 6-phosphate. ATP + beta-D-Glucose <=> ADP + beta-D-Glucose 6-phosphate (R01600, EC 2.7.1.2). Catalysed by glucokinase: G7082_14150.
* alpha-D-Glucose <=> alpha-D-Glucose 6-phosphate. ATP + alpha-D-Glucose <=> ADP + alpha-D-Glucose 6-phosphate (R01786, EC 2.7.1.2). Catalysed by glucokinase: G7082_14150.
* D-Glucose 1-phosphate <=> alpha-D-Glucose 6-phosphate (R00959, EC 5.4.2.2). Catalysed by phosphoglucomutase: G7082_11530.
* Butanal <=> Butanoyl-CoA. Butanal + CoA + NAD+ <=> Butanoyl-CoA + NADH + H+ (R01172, EC 1.2.1.10). Catalysed by acetaldehyde dehydrogenase (acetylating): G7082_08980; acetaldehyde dehydrogenase / alcohol dehydrogenase: adhE.
* Butanoyl-CoA <=> Crotonoyl-CoA. Butanoyl-CoA + NAD+ <=> Crotonoyl-CoA + NADH + H+ (R01171, EC 1.3.1.44). Catalysed by enoyl-[acyl-carrier protein] reductase / trans-2-enoyl-CoA reductase (NAD+): G7082_14610.
* myo-Inositol <=> 2,4,6/3,5-Pentahydroxycyclohexanone. myo-Inositol + NAD+ <=> 2,4,6/3,5-Pentahydroxycyclohexanone + NADH + H+ (R01183, EC 1.1.1.18). Catalysed by myo-inositol 2-dehydrogenase / D-chiro-inositol 1-dehydrogenase: iolG (G7082_04715), iolG (G7082_04725).
* 2,4,6/3,5-Pentahydroxycyclohexanone <=> 3D-3,5/4-Trihydroxycyclohexane-1,2-dione. 2,4,6/3,5-Pentahydroxycyclohexanone <=> 3D-3,5/4-Trihydroxycyclohexane-1,2-dione + H2O (R02782, EC 4.2.1.44). Catalysed by inosose dehydratase: iolE (G7082_04735).
* 3D-3,5/4-Trihydroxycyclohexane-1,2-dione <=> 5-Deoxy-D-glucuronate. 3D-3,5/4-Trihydroxycyclohexane-1,2-dione + H2O <=> 5-Deoxy-D-glucuronate (R08603, EC 3.7.1.22). Catalysed by 3D-(3,5/4)-trihydroxycyclohexane-1,2-dione acylhydrolase (decyclizing): iolD (G7082_04740).
* 5-Deoxy-D-glucuronate <=> 2-Deoxy-5-keto-D-gluconic acid (R08503, EC 5.3.1.30). Catalysed by 5-deoxy-glucuronate isomerase: iolB (G7082_04750).
* 2-Deoxy-5-keto-D-gluconic acid <=> 2-Deoxy-5-keto-D-gluconic acid 6-phosphate. 2-Deoxy-5-keto-D-gluconic acid + ATP <=> 2-Deoxy-5-keto-D-gluconic acid 6-phosphate + ADP (R05661, EC 2.7.1.92). Catalysed by 5-dehydro-2-deoxygluconokinase: iolC (G7082_04745).
* Benzoyl phosphate <=> Benzoate. Benzoyl phosphate + H2O <=> Benzoate + Orthophosphate (R01421, EC 3.6.1.7). Catalysed by acylphosphatase: G7082_11555.
* L-Homoserine <=> O-Phospho-L-homoserine. ATP + L-Homoserine <=> ADP + O-Phospho-L-homoserine (R01771, EC 2.7.1.39). Catalysed by homoserine kinase: G7082_11545.
* O-Phospho-L-homoserine <=> L-Threonine. O-Phospho-L-homoserine + H2O <=> L-Threonine + Orthophosphate (R01466, EC 4.2.3.1). Catalysed by threonine synthase: G7082_02480.
* L-Homoserine <=> L-Aspartate 4-semialdehyde. L-Homoserine + NAD+ <=> L-Aspartate 4-semialdehyde + NADH + H+ (R01773, EC 1.1.1.3). Catalysed by homoserine dehydrogenase: G7082_11540.
* L-Homoserine <=> L-Aspartate 4-semialdehyde. L-Homoserine + NADP+ <=> L-Aspartate 4-semialdehyde + NADPH + H+ (R01775, EC 1.1.1.3). Catalysed by homoserine dehydrogenase: G7082_11540.
* (S)-Lactate <=> Pyruvate. (S)-Lactate + NAD+ <=> Pyruvate + NADH + H+ (R00703, EC 1.1.1.27). Catalysed by L-lactate dehydrogenase: G7082_04630, G7082_05395.
* N-Succinyl-LL-2,6-diaminoheptanedioate <=> LL-2,6-Diaminoheptanedioate. N-Succinyl-LL-2,6-diaminoheptanedioate + H2O <=> Succinate + LL-2,6-Diaminoheptanedioate (R02734, EC 3.5.1.18). Catalysed by succinyl-diaminopimelate desuccinylase: G7082_09760.
* Oxamate + Carbamoyl phosphate <=> Oxalureate. Carbamoyl phosphate + Oxamate <=> Orthophosphate + Oxalureate (R02937, EC 2.1.3.5). Catalysed by oxamate carbamoyltransferase subunit AllF: fdrA (G7082_14390).
* L-Fuculose 1-phosphate <=> (S)-Lactaldehyde + Glycerone phosphate. L-Fuculose 1-phosphate <=> Glycerone phosphate + (S)-Lactaldehyde (R02262, EC 4.1.2.17). Catalysed by L-fuculose-phosphate aldolase: G7082_05025.
* D-Fructose <=> D-Fructose 1-phosphate. Protein N(pi)-phospho-L-histidine + D-Fructose <=> Protein histidine + D-Fructose 1-phosphate (R03232, EC 2.7.1.202). Catalysed by fructose PTS system EIIBC or EIIC component: G7082_04110.
* 3-Sulfocatechol <=> 2-Hydroxymuconate. 3-Sulfocatechol + Oxygen + H2O <=> 2-Hydroxymuconate + Sulfite (R07795, EC 1.13.11.2). Catalysed by catechol 2,3-dioxygenase: G7082_01840, G7082_11040.
* Chloroacetaldehyde <=> Chloroacetic acid. Chloroacetaldehyde + NAD+ + H2O <=> Chloroacetic acid + NADH + H+ (R05286, EC 1.2.1.3). Catalysed by aldehyde dehydrogenase (NAD+): G7082_00480, G7082_14245.
* Chloroacetic acid <=> Glycolate. Chloroacetic acid + H2O <=> Glycolate + Hydrochloric acid (R05287, EC 3.8.1.2). Catalysed by 2-haloacid dehalogenase: G7082_03940.
* trans-3-Chloro-2-propene-1-ol <=> trans-3-Chloroallyl aldehyde. trans-3-Chloro-2-propene-1-ol + NAD+ <=> trans-3-Chloroallyl aldehyde + NADH + H+ (R05233, EC 1.1.1.1). Catalysed by acetaldehyde dehydrogenase / alcohol dehydrogenase: adhE.
* trans-3-Chloroallyl aldehyde <=> trans-3-Chloroacrylic acid. trans-3-Chloroallyl aldehyde + H2O <=> trans-3-Chloroacrylic acid + 2 H+ (R05237, EC 1.2.1.3). Catalysed by aldehyde dehydrogenase (NAD+): G7082_00480, G7082_14245.
* cis-3-Chloro-2-propene-1-ol <=> cis-3-Chloroallyl aldehyde. cis-3-Chloro-2-propene-1-ol + NAD+ <=> cis-3-Chloroallyl aldehyde + NADH + H+ (R05234, EC 1.1.1.1). Catalysed by acetaldehyde dehydrogenase / alcohol dehydrogenase: adhE.
* cis-3-Chloroallyl aldehyde <=> cis-3-Chloroacrylic acid. cis-3-Chloroallyl aldehyde + H2O <=> cis-3-Chloroacrylic acid + 2 H+ (R05238, EC 1.2.1.3). Catalysed by aldehyde dehydrogenase (NAD+): G7082_00480, G7082_14245.
* 3-Vinylcatechol <=> 2-Hydroxy-6-oxoocta-2,4,7-trienoate. 3-Vinylcatechol + Oxygen <=> 2-Hydroxy-6-oxoocta-2,4,7-trienoate (R05404, EC 1.13.11.2). Catalysed by catechol 2,3-dioxygenase: G7082_01840, G7082_11040.
* 4-Chlorocatechol <=> 5-Chloro-2-hydroxymuconic semialdehyde. 4-Chlorocatechol + Oxygen <=> 5-Chloro-2-hydroxymuconic semialdehyde (R05406, EC 1.13.11.2). Catalysed by catechol 2,3-dioxygenase: G7082_01840, G7082_11040.
* Lactoyl-CoA <=> (S)-Lactate. Lactoyl-CoA + Acetate <=> (S)-Lactate + Acetyl-CoA (R05508, EC 2.8.3.1). Catalysed by propionate CoA-transferase: G7082_14605.
* 1-Hydroxymethylnaphthalene <=> 1-Naphthaldehyde. 1-Hydroxymethylnaphthalene + NAD+ <=> 1-Naphthaldehyde + NADH + H+ (R06917, EC 1.1.1.1). Catalysed by acetaldehyde dehydrogenase / alcohol dehydrogenase: adhE.
* (2-Naphthyl)methanol <=> 2-Naphthaldehyde. (2-Naphthyl)methanol + NAD+ <=> 2-Naphthaldehyde + NADH + H+ (R06927, EC 1.1.1.1). Catalysed by acetaldehyde dehydrogenase / alcohol dehydrogenase: adhE.
* 2-Phenylacetamide <=> Phenylacetic acid. 2-Phenylacetamide + H2O <=> Phenylacetic acid + Ammonia (R02540, EC 3.5.1.4). Catalysed by amidase: G7082_13795.
* 3-Hydroxy-5-oxohexanoate <=> 3-Hydroxy-5-oxohexanoyl-CoA. 3-Hydroxy-5-oxohexanoate + Acetyl-CoA <=> 3-Hydroxy-5-oxohexanoyl-CoA + Acetate (R07832, EC 2.8.3.8). Catalysed by acetate CoA/acetoacetate CoA-transferase alpha subunit: G7082_14630; acetate CoA/acetoacetate CoA-transferase beta subunit: G7082_14635.
* Benzamide <=> Benzoate. Benzamide + H2O <=> Benzoate + Ammonia (R05590, EC 3.5.1.4). Catalysed by amidase: G7082_13795.
* 1D-chiro-Inositol <=> 1-Keto-D-chiro-inositol. 1D-chiro-Inositol + NAD+ <=> 1-Keto-D-chiro-inositol + NADH + H+ (R09951, EC 1.1.1.369). Catalysed by myo-inositol 2-dehydrogenase / D-chiro-inositol 1-dehydrogenase: iolG.
* scyllo-Inositol <=> 2,4,6/3,5-Pentahydroxycyclohexanone. scyllo-Inositol + NADP+ <=> 2,4,6/3,5-Pentahydroxycyclohexanone + NADPH + H+ (R09954, EC 1.1.1.-). Catalysed by scyllo-inositol 2-dehydrogenase (NADP+): G7082_09210.
* Methanesulfonic acid <=> Sulfite. Methanesulfonic acid + Reduced FMN + Oxygen <=> FMN + Sulfite + H2O + Formaldehyde (R10206, EC 1.14.14.34, 1.14.14.5). Catalysed by FMN reductase: G7082_07500.

Modules complete in this genome:
* Formaldehyde assimilation, ribulose monophosphate pathway (M00345)
* Pentose phosphate pathway, oxidative phase, glucose-6P => ribulose-5P (M00006)
* Ascorbate degradation, ascorbate => D-xylulose-5P (M00550)
* Phosphate acetyltransferase-acetate kinase pathway, acetyl-CoA => acetate (M00579)
* Pentose phosphate pathway, archaea, fructose-6P => ribose-5P (M00580)
